Transport, extracellular in Staphylococcus aureus subsp aureus 21209 (part 2 of 2)
Subsystem of AGORA2 Staphylococcus aureus subsp aureus 21209, a genome-scale metabolic model of Staphylococcus aureus subsp aureus 21209, version 2.01. It holds 191 reactions and 152 genes.

89. Glycyl-L-proline transport via ABC system (GLYPROabc)
   ATP [cytosol] + Glycylproline [extracellular space] + H2O [cytosol] => ADP [cytosol] + Glycylproline [cytosol] + H+ [cytosol] + phosphate [cytosol]
   Genes: (SA21209_RS05335 or SA21209_RS05355) or (SA21209_RS05325 or SA21209_RS05365) or (SA21209_RS05340 or SA21209_RS05360) or SA21209_RS15150 or (SA21209_RS05350 or SA21209_RS05345 or SA21209_RS09555)

90. Glycyl-L-tyrosine transport via ABC system (GLYTYRabc)
   ATP [cytosol] + Glycyl-L-tyrosine [extracellular space] + H2O [cytosol] => ADP [cytosol] + Glycyl-L-tyrosine [cytosol] + H+ [cytosol] + phosphate [cytosol]
   Genes: (SA21209_RS05335 or SA21209_RS05355) or (SA21209_RS05325 or SA21209_RS05365) or (SA21209_RS05340 or SA21209_RS05360) or SA21209_RS15150 or (SA21209_RS05350 or SA21209_RS09555 or SA21209_RS05345)

91. Glycine Reversible Transport via Proton Symport (GLYt2r)
   Glycine [extracellular space] + H+ [extracellular space] <=> Glycine [cytosol] + H+ [cytosol]
   Genes: 904735.3.2099_7.peg or 904735.3.359_7.peg

92. H2O Transport via Diffusion (H2Ot)
   H2O [extracellular space] <=> H2O [cytosol]

93. h2s transport (diffusion) (H2St)
   Hydrogen sulfide [extracellular space] <=> Hydrogen sulfide [cytosol]

94. Heme transport via ABC system (HEMEti), EC 3.6.3.41
   ATP [cytosol] + H2O [cytosol] + Protoheme [extracellular space] => ADP [cytosol] + H+ [cytosol] + Protoheme [cytosol] + phosphate [cytosol]
   Genes: SA21209_RS16740 and (SA21209_RS06585 or SA21209_RS08535 or SA21209_RS16730) and SA21209_RS16735

95. Mercury (Hg+2) ABC transporter (HG2abc)
   ATP [cytosol] + H2O [cytosol] + Hg2+ [cytosol] => ADP [cytosol] + H+ [cytosol] + Hg2+ [extracellular space] + phosphate [cytosol]
   Genes: SA21209_RS12425

96. Transport of L-Histidine by Y+ Transporter (HISCAT1)
   L-histidine [cytosol] <=> L-histidine [extracellular space]
   Genes: 904735.3.2694_16.peg

97. Hydroxymethylpyrimidine transport via ABC (HMPyrABC)
   4-Amino-5-hydroxymethyl-2-methylpyrimidine [extracellular space] + ATP [cytosol] + H2O [cytosol] => 4-Amino-5-hydroxymethyl-2-methylpyrimidine [cytosol] + ADP [cytosol] + H+ [cytosol] + phosphate [cytosol]
   Genes: 904735.3.510_29.peg

98. L-isoleucine reversible transport via proton symport (ILEt2r)
   H+ [extracellular space] + L-isoleucine [extracellular space] <=> H+ [cytosol] + L-isoleucine [cytosol]
   Genes: SA21209_RS09795 or SA21209_RS13090 or SA21209_RS08305

99. Transport of L-Isoleucine  via Sodium Symport (ILEt4)
   L-isoleucine [extracellular space] + Sodium [extracellular space] => L-isoleucine [cytosol] + Sodium [cytosol]
   Genes: 904735.3.1147_27.peg or 904735.3.883_27.peg

100. Inosine Transport in via Proton Symport, Reversible (INSt2)
   H+ [extracellular space] + Inosine [extracellular space] <=> H+ [cytosol] + Inosine [cytosol]
   Genes: SA21209_RS13065

101. Lactose transport via PEP:Pyr PTS (LACpts), EC 2.8.3.1
   Lactose [extracellular space] + Phosphoenolpyruvate [cytosol] => Lactose 6-phosphate [cytosol] + Pyruvate [cytosol]
   Genes: SA21209_RS11245 or SA21209_RS11250 or SA21209_RS11245

102. L-leucine reversible transport via proton symport (LEUt2r)
   H+ [extracellular space] + L-leucine [extracellular space] <=> H+ [cytosol] + L-leucine [cytosol]
   Genes: SA21209_RS13090 or SA21209_RS09795 or SA21209_RS08305

103. Transport of L-Leucine via Sodium Symport (LEUt4)
   L-leucine [extracellular space] + Sodium [extracellular space] => L-leucine [cytosol] + Sodium [cytosol]
   Genes: 904735.3.1147_27.peg or 904735.3.883_27.peg

104. L-lysine transport out via proton antiport (cytoplasm to extracellular) (LYSt3)
   H+ [extracellular space] + L-lysine [cytosol] => H+ [cytosol] + L-lysine [extracellular space]
   Genes: SA21209_RS11810

105. L-Lactate Reversible Transport via Proton Symport (L_LACt2r)
   H+ [extracellular space] + L-lactate [extracellular space] <=> H+ [cytosol] + L-lactate [cytosol]
   Genes: SA21209_RS14585 or SA21209_RS08560

106. na1[c]/malate symporter (MALNAt)
   L-malate [extracellular space] + Sodium [extracellular space] <=> L-malate [cytosol] + Sodium [cytosol]
   Genes: SA21209_RS17040

107. L-malate reversible transport via proton symport (MALt2r)
   H+ [extracellular space] + L-malate [extracellular space] <=> H+ [cytosol] + L-malate [cytosol]
   Genes: SA21209_RS17040

108. maltohexaose transport via ABC system (MALTHXabc)
   ATP [cytosol] + H2O [cytosol] + Maltohexaose [extracellular space] => ADP [cytosol] + H+ [cytosol] + Maltohexaose [cytosol] + phosphate [cytosol]
   Genes: SA21209_RS09675 or SA21209_RS09670 or SA21209_RS09685 or SA21209_RS09680

109. Maltotriose transport via ABC system (MALTTRabc), EC 3.6.3
   ATP [cytosol] + H2O [cytosol] + maltotriose [extracellular space] => ADP [cytosol] + H+ [cytosol] + maltotriose [cytosol] + phosphate [cytosol]
   Genes: SA21209_RS09680 and SA21209_RS09675 and SA21209_RS09685 and SA21209_RS09670

110. maltose transport via ABC system (MALTabc), EC 3.6.3.19
   ATP [cytosol] + H2O [cytosol] + Maltose [extracellular space] => ADP [cytosol] + H+ [cytosol] + Maltose [cytosol] + phosphate [cytosol]
   Genes: SA21209_RS09685 or SA21209_RS09685 or (SA21209_RS09675 and SA21209_RS09680 and SA21209_RS09670)

111. maltose transport via PEP:Pyr PTS (MALTpts)
   Maltose [extracellular space] + Phosphoenolpyruvate [cytosol] => Maltose 6-phosphate [cytosol] + Pyruvate [cytosol]
   Genes: SA21209_RS09520 and unknown gene and SA21209_RS06345 and SA21209_RS09520

112. Mannose-6-phosphate transport via phosphate antiport (MAN6Pt6_2)
   D-Mannose 6-phosphate [extracellular space] + 2 phosphate [cytosol] => D-Mannose 6-phosphate [cytosol] + 2 phosphate [extracellular space]
   Genes: SA21209_RS09645

113. mannose transport via ABC transporter (MANabc)
   ATP [cytosol] + H2O [cytosol] + D-Mannose [extracellular space] => ADP [cytosol] + H+ [cytosol] + D-Mannose [cytosol] + phosphate [cytosol]

114. D-mannose transport via PEP:Pyr PTS (MANpts)
   D-Mannose [extracellular space] + Phosphoenolpyruvate [cytosol] => D-Mannose 6-phosphate [cytosol] + Pyruvate [cytosol]
   Genes: SA21209_RS17305 and SA21209_RS17305 and unknown gene and SA21209_RS06345 and SA21209_RS17305

115. L-methionyl-L-alanine transport via ABC system (METALAabc)
   ATP [cytosol] + H2O [cytosol] + L-methionyl-L-alanine [extracellular space] => ADP [cytosol] + H+ [cytosol] + L-methionyl-L-alanine [cytosol] + phosphate [cytosol]
   Genes: (SA21209_RS05335 or SA21209_RS05355) or (SA21209_RS05365 or SA21209_RS05325) or (SA21209_RS05360 or SA21209_RS05340) or SA21209_RS15150 or (SA21209_RS05350 or SA21209_RS05345 or SA21209_RS09555)

116. D-methionine transport via ABC system (METDabc)
   ATP [cytosol] + H2O [cytosol] + D-Methionine [extracellular space] => ADP [cytosol] + H+ [cytosol] + D-Methionine [cytosol] + phosphate [cytosol]
   Genes: (SA21209_RS11735 or SA21209_RS05915) and (SA21209_RS11740 or SA21209_RS05920) and unknown gene

117. L-methionine S-oxide transport via ABC system (METSOX1abc)
   ATP [cytosol] + H2O [cytosol] + L-Methionine Sulfoxide [extracellular space] => ADP [cytosol] + H+ [cytosol] + L-Methionine Sulfoxide [cytosol] + phosphate [cytosol]
   Genes: (SA21209_RS11735 or SA21209_RS05915) and unknown gene and (SA21209_RS05920 or SA21209_RS11740)

118. L-methionine R-oxide transport via ABC system (METSOX2abc)
   ATP [cytosol] + H2O [cytosol] + L-methionine-R-sulfoxide [extracellular space] => ADP [cytosol] + H+ [cytosol] + L-methionine-R-sulfoxide [cytosol] + phosphate [cytosol]
   Genes: (SA21209_RS11735 or SA21209_RS05915) and unknown gene and (SA21209_RS05920 or SA21209_RS11740)

119. L-methionine transport via ABC system (METabc)
   ATP [cytosol] + H2O [cytosol] + L-methionine [extracellular space] => ADP [cytosol] + H+ [cytosol] + L-methionine [cytosol] + phosphate [cytosol]
   Genes: 904735.3.1521_25.peg or 904735.3.1523_23.peg or 904735.3.2482_26.peg or 904735.3.2483_27.peg or 904735.3.2484_28.peg or 904735.3.426_25.peg or 904735.3.428_23.peg

120. L-methionine reversible transport via proton symport (METt2r)
   H+ [extracellular space] + L-methionine [extracellular space] <=> H+ [cytosol] + L-methionine [cytosol]
   Genes: 904735.3.2704.peg

121. Menaquinone Secretion/ Uptake (Menaquinone 8) (MK8t)
   Menaquinone 8 [cytosol] <=> Menaquinone 8 [extracellular space]

122. mannitol transport via PEP:Pyr PTS (MNLpts)
   D-Mannitol [extracellular space] + Phosphoenolpyruvate [cytosol] => D-Mannitol 1-phosphate [cytosol] + Pyruvate [cytosol]
   Genes: SA21209_RS15900 and SA21209_RS15910 and SA21209_RS15900 and unknown gene and SA21209_RS06345

123. manganese transport via ABC system (MNabc), EC 3.6.3.35
   ATP [cytosol] + H2O [cytosol] + Mn2+ [extracellular space] => ADP [cytosol] + H+ [cytosol] + Mn2+ [cytosol] + phosphate [cytosol]
   Genes: SA21209_RS10525 and unknown gene and SA21209_RS10515 and SA21209_RS10520

124. manganese transport in via proton symport (MNt2)
   H+ [extracellular space] + Mn2+ [extracellular space] => H+ [cytosol] + Mn2+ [cytosol]
   Genes: SA21209_RS06230

125. Menaquinone 7 secretion (MQN7te)
   Menaquinone 7 [cytosol] => Menaquinone 7 [extracellular space]

126. Nicotinic acid transport by proton symport reversible (NACt2r)
   H+ [cytosol] + Nicotinate [cytosol] <=> H+ [extracellular space] + Nicotinate [extracellular space]

127. sodium transport out via proton antiport (NAt3)
   H+ [extracellular space] + Sodium [cytosol] => H+ [cytosol] + Sodium [extracellular space]
   Genes: (SA21209_RS10510 or SA21209_RS05255 or SA21209_RS14985) or (SA21209_RS18105 and (SA21209_RS14985 or SA21209_RS05255 or SA21209_RS10510))

128. Nicotinamide transport by proton symport reversible (NCAMt2r)
   H+ [cytosol] + Nicotinamide [cytosol] <=> H+ [extracellular space] + Nicotinamide [extracellular space]

129. Transport of Ammonium ion (NH4tb), EC 3.2.1.18
   Ammonium [extracellular space] <=> Ammonium [cytosol]

130. nickel transport via ABC system (NIabc), EC 3.6.3.24
   ATP [cytosol] + H2O [cytosol] + nickel [extracellular space] => ADP [cytosol] + H+ [cytosol] + nickel [cytosol] + phosphate [cytosol]
   Genes: SA21209_RS17025

131. nitrate transport in via proton symport (NO3t2)
   H+ [extracellular space] + Nitrate [extracellular space] => H+ [cytosol] + Nitrate [cytosol]
   Genes: SA21209_RS14695

132. nitrate transport in via nitrite antiport (NO3t7)
   Nitrite [cytosol] + Nitrate [extracellular space] => Nitrite [extracellular space] + Nitrate [cytosol]
   Genes: 904735.3.2049_9.peg

133. O2 transport in via diffusion (O2t5i)
   O2 [extracellular space] => O2 [cytosol]

134. Lead (Pb+2) ABC transporter (PBt)
   ATP [cytosol] + H2O [cytosol] + Lead [cytosol] => ADP [cytosol] + H+ [cytosol] + Lead [extracellular space] + phosphate [cytosol]
   Genes: SA21209_RS12425

135. pimelate transport via diffusion, reversible (PIMEtr)
   Pimelate [extracellular space] <=> Pimelate [cytosol]

136. phosphate transport via ABC system (PIabc), EC 3.6.3.27
   ATP [cytosol] + H2O [cytosol] + phosphate [extracellular space] => ADP [cytosol] + H+ [cytosol] + 2 phosphate [cytosol]
   Genes: SA21209_RS13270 and SA21209_RS13285 and SA21209_RS13275 and SA21209_RS13280

137. PIt6b irreversible (PIt6bi)
   H+ [extracellular space] + phosphate [extracellular space] => H+ [cytosol] + phosphate [cytosol]
   Genes: SA21209_RS10685

138. PIt7ir
   3 Sodium [extracellular space] + phosphate [extracellular space] => 3 Sodium [cytosol] + phosphate [cytosol]
   Genes: SA21209_RS08585

139. Pantothenate sodium symporter (PNTOt4)
   Sodium [extracellular space] + (R)-Pantothenate [extracellular space] => Sodium [cytosol] + (R)-Pantothenate [cytosol]
   Genes: 904735.3.2329_1.peg

140. Diphosphate export via proton symport (PPIt2e)
   H+ [cytosol] + Diphosphate [cytosol] => H+ [extracellular space] + Diphosphate [extracellular space]
   Genes: SA21209_RS10685

141. Transport of Proline via Pat4 (PROPAT4te)
   L-proline [extracellular space] <=> L-proline [cytosol]
   Genes: SA21209_RS05735

142. L proline transport in via proton symport (PROt2)
   H+ [extracellular space] + L-proline [extracellular space] => H+ [cytosol] + L-proline [cytosol]
   Genes: SA21209_RS05735

143. Na+/Proline-L Symporter (PROt4)
   Sodium [extracellular space] + L-proline [extracellular space] => Sodium [cytosol] + L-proline [cytosol]
   Genes: SA21209_RS16265

144. Putrescine-ABC transport (PTRCabc), EC 3.6.3.31
   ATP [cytosol] + H2O [cytosol] + Putrescine [extracellular space] => ADP [cytosol] + H+ [cytosol] + phosphate [cytosol] + Putrescine [cytosol]
   Genes: unknown genes and SA21209_RS06250 and SA21209_RS06255 and unknown gene and SA21209_RS06245 and SA21209_RS06260

145. riboflavin transport in via proton symport reversible (RIBFLVt2r)
   H+ [extracellular space] + Riboflavin [extracellular space] <=> H+ [cytosol] + Riboflavin [cytosol]
   Genes: SA21209_RS04340

146. Riboflavin Transport (ATP Dependent) (RIBFLVt3)
   ATP [cytosol] + H2O [cytosol] + Riboflavin [extracellular space] => ADP [cytosol] + H+ [cytosol] + phosphate [cytosol] + Riboflavin [cytosol]
   Genes: 904735.3.140.peg

147. salicin transport via PEP:Pyr PTS (SALCpts)
   Phosphoenolpyruvate [cytosol] + Salicin [extracellular space] => Pyruvate [cytosol] + Salicin 6-phosphate [cytosol]
   Genes: unknown gene and SA21209_RS06345 and unknown genes

148. D sorbitol transport via PEPPyr PTS (SBTpts)
   Phosphoenolpyruvate [cytosol] + D-glucitol [extracellular space] => Pyruvate [cytosol] + D-Sorbitol 6-phosphate [cytosol]
   Genes: unknown genes and SA21209_RS06345

149. L-serine reversible transport via proton symport (SERt2r)
   H+ [extracellular space] + L-serine [extracellular space] <=> H+ [cytosol] + L-serine [cytosol]
   Genes: SA21209_RS05540 or SA21209_RS14980

150. sulfate transport in via proton symport (SO4t2)
   H+ [extracellular space] + sulfate [extracellular space] <=> H+ [cytosol] + sulfate [cytosol]
   Genes: SA21209_RS07660 or SA21209_RS09315

151. spermidine transport via ABC system (SPMDabc), EC 3.6.3.31
   ATP [cytosol] + H2O [cytosol] + Spermidine [extracellular space] => ADP [cytosol] + H+ [cytosol] + phosphate [cytosol] + Spermidine [cytosol]
   Genes: unknown genes and SA21209_RS06250 and SA21209_RS06260 and unknown gene and SA21209_RS06245 and SA21209_RS06255

152. succinate transport via proton symport (SUCCt2r)
   H+ [extracellular space] + Succinate [extracellular space] <=> H+ [cytosol] + Succinate [cytosol]

153. sucrose transport via PEP:Pyr PTS (SUCpts), EC 2.7.1.69
   Phosphoenolpyruvate [cytosol] + Sucrose [extracellular space] => Pyruvate [cytosol] + Sucrose 6-phosphate [cytosol]
   Genes: unknown gene and SA21209_RS06345 and SA21209_RS14650 and SA21209_RS14650

154. Thymidine Transport in via Proton Symport Reversible (THMDt2r)
   H+ [extracellular space] + Thymidine [extracellular space] <=> H+ [cytosol] + Thymidine [cytosol]
   Genes: SA21209_RS13065

155. Thymidine Transport in via Sodium Symport (THMDt4)
   Sodium [extracellular space] + Thymidine [extracellular space] => Sodium [cytosol] + Thymidine [cytosol]
   Genes: SA21209_RS08265

156. thiamine transport via ABC system (THMabc)
   ATP [cytosol] + H2O [cytosol] + Thiamin [extracellular space] => ADP [cytosol] + H+ [cytosol] + phosphate [cytosol] + Thiamin [cytosol]

157. Thiamine Transprot (Passive - Red Blood Cell) (THMtrbc)
   Thiamin [extracellular space] <=> Thiamin [cytosol]

158. Trimethylamine N-oxide transport via proton symport, reversible (TMAOt2r)
   H+ [extracellular space] + Trimethylamine N-oxide [extracellular space] <=> H+ [cytosol] + Trimethylamine N-oxide [cytosol]

159. Trimethylamine transport via proton symport, reversible (TMAt2r)
   H+ [extracellular space] + trimethylamine [extracellular space] <=> H+ [cytosol] + trimethylamine [cytosol]

160. trehalose transport via PEP:Pyr PTS (TREpts), EC 2.7.1.69
   Phosphoenolpyruvate [cytosol] + Trehalose [extracellular space] => Pyruvate [cytosol] + alpha,alpha-Trehalose 6-phosphate [cytosol]
   Genes: SA21209_RS05855 and SA21209_RS06345 and unknown gene and SA21209_RS05855

161. uracil transport in via proton symport (URAt2)
   H+ [extracellular space] + uracil [extracellular space] => H+ [cytosol] + uracil [cytosol]
   Genes: SA21209_RS14160

162. Urea Transport via Facilitate Diffusion (UREAt)
   Urea [extracellular space] <=> Urea [cytosol]
   Genes: SA21209_RS18030

163. Uridine Transport in via Proton Symport Reversible (URIt2r)
   H+ [extracellular space] + Uridine [extracellular space] <=> H+ [cytosol] + Uridine [cytosol]
   Genes: SA21209_RS13065

164. Uridine Transport in via Sodium Symport (URIt4)
   Sodium [extracellular space] + Uridine [extracellular space] => Sodium [cytosol] + Uridine [cytosol]
   Genes: SA21209_RS08265

165. L-valine reversible transport via proton symport (VALt2r)
   H+ [extracellular space] + L-valine [extracellular space] <=> H+ [cytosol] + L-valine [cytosol]
   Genes: SA21209_RS08305 or SA21209_RS09795 or SA21209_RS13090

166. L-Valine Transport in via Sodium Symport (VALt4)
   Sodium [extracellular space] + L-valine [extracellular space] => Sodium [cytosol] + L-valine [cytosol]
   Genes: 904735.3.1147_27.peg or 904735.3.883_27.peg

167. xanthine transport in via proton symport (XANt2)
   H+ [extracellular space] + Xanthine [extracellular space] => H+ [cytosol] + Xanthine [cytosol]
   Genes: 904735.3.726.peg

168. zinc transport via ABC system (ZNabc), EC 3.6.3.5
   ATP [cytosol] + H2O [cytosol] + Zinc [extracellular space] => ADP [cytosol] + H+ [cytosol] + phosphate [cytosol] + Zinc [cytosol]
   Genes: SA21209_RS07140 and SA21209_RS07135 and unknown gene

169. Major Facilitator (Mfs) Tcdb:2.A.18.6.3 (r1144)
   L-glutamate [extracellular space] + Sodium [extracellular space] => L-glutamate [cytosol] + Sodium [cytosol]
   Genes: SA21209_RS18325

170. Free Diffusion (r1421)
   formaldehyde [extracellular space] <=> formaldehyde [cytosol]

171. Major Facilitator(MFS) TCDB:2.A.1.14.6 (r2137)
   Chloride [extracellular space] <=> Chloride [cytosol]

172. 7-Aminoclonazepam transport, reversible, hypothetical reaction (t7ACZP)
   7-Aminoclonazepam [extracellular space] <=> 7-Aminoclonazepam [cytosol]

173. 7-Amino Nitrozepam transport, reversible, hypothetical reaction (tANZP)
   7-Amino Nitrozepam [extracellular space] <=> 7-Amino Nitrozepam [cytosol]

174. Chloramphenicol transport, reversible, hypothetical reaction (tCAP)
   Chloramphenicol [extracellular space] <=> Chloramphenicol [cytosol]

175. Clonazepam transport, reversible, hypothetical reaction (tCZP)
   Clonazepam [extracellular space] <=> Clonazepam [cytosol]

176. Nitrosochloramphenicol transport, reversible, hypothetical reaction (tNCAP)
   Nitrosochloramphenicol [extracellular space] <=> Nitrosochloramphenicol [cytosol]

177. Nitrazepam transport, reversible, hypothetical reaction (tNZP)
   Nitrazepam, Benzalin, Neozepam [extracellular space] <=> Nitrazepam, Benzalin, Neozepam [cytosol]

178. Adenosylcobalamin transport via ABC system (ADOCBLabc)
   Adenosylcobalamin [extracellular space] + ATP [cytosol] + H2O [cytosol] => Adenosylcobalamin [cytosol] + ADP [cytosol] + H+ [cytosol] + phosphate [cytosol]
   Genes: 904735.3.1273_55.peg or 904735.3.2412_55.peg

179. Release of B12 by SIMPle Diffusion (CBLTDe)
   Adenosylcobalamin [cytosol] => Adenosylcobalamin [extracellular space]

180. Cob(1)alamin transport via ABC system (CBL1abc), EC 3.6.3.33
   ATP [cytosol] + Cob(I)alamin [extracellular space] + H2O [cytosol] => ADP [cytosol] + Cob(I)alamin [cytosol] + H+ [cytosol] + phosphate [cytosol]

181. Cobalamin secretion (CBl1te)
   Cob(I)alamin [cytosol] => Cob(I)alamin [extracellular space]

182. Copper transport via ABC system (Cuabc), EC 3.6.3.4
   ATP [cytosol] + Cu2+ [extracellular space] + H2O [cytosol] => ADP [cytosol] + Cu2+ [cytosol] + H+ [cytosol] + phosphate [cytosol]
   Genes: SA21209_RS12425

183. Copper export via ATPase (Cut1), EC 3.6.3, 3.6.3.4
   ATP [cytosol] + Cu2+ [cytosol] + H2O [cytosol] => ADP [cytosol] + Cu2+ [extracellular space] + H+ [cytosol] + phosphate [cytosol]
   Genes: SA21209_RS12425

184. H+/K+ Gastric/Non-Gastric P-ATPase And ABC ATPase (HKt), EC 3.6.3.10, 3.6.3.12
   ATP [cytosol] + H2O [cytosol] + potassium [extracellular space] => ADP [cytosol] + H+ [extracellular space] + potassium [cytosol] + phosphate [cytosol]
   Genes: SA21209_RS15485 or SA21209_RS15490 or SA21209_RS15480

185. potassium transport via uniport reversible (facilitated diffusion) (Kt1r)
   potassium [extracellular space] <=> potassium [cytosol]

186. potassium proton antiporter irreversible (Kt3)
   H+ [extracellular space] + potassium [cytosol] => H+ [cytosol] + potassium [extracellular space]
   Genes: SA21209_RS06325

187. ammonium transport out via K+ antiport (NH4t4)
   potassium [cytosol] + Ammonium [extracellular space] => potassium [extracellular space] + Ammonium [cytosol]
   Genes: SA21209_RS12625

188. magnesium transport via ABC system (MG2abc), EC 3.6.3.2
   ATP [cytosol] + H2O [cytosol] + magnesium [extracellular space] => ADP [cytosol] + H+ [cytosol] + magnesium [cytosol] + phosphate [cytosol]

189. magnesium transport in/out via permease (no H+) (MGt5)
   magnesium [cytosol] <=> magnesium [extracellular space]
   Genes: SA21209_RS18335 or SA21209_RS14645

190. D-ribose transport out via ABC system (RIBABCte)
   ATP [cytosol] + H2O [cytosol] + D-ribose [cytosol] => ADP [cytosol] + H+ [cytosol] + phosphate [cytosol] + D-ribose [extracellular space]
   Genes: SA21209_RS09375 and unknown genes

191. D-ribose transport via ABC system (RIBabc), EC 3.6.3.17
   ATP [cytosol] + H2O [cytosol] + D-ribose [extracellular space] => ADP [cytosol] + H+ [cytosol] + phosphate [cytosol] + D-ribose [cytosol]
   Genes: (unknown gene and SA21209_RS09375 and unknown genes or SA21209_RS09370